One subsystem of AGORA2 Enterococcus faecalis TUSoD Ef11, a genome-scale metabolic model of Enterococcus faecalis TUSoD Ef11, version 2.01: 18 reactions and 2 genes.

reaction | equation | compartment | EC | gene rule | PMID
Hydrolysis of L-alanyl-L-aspartate | L-alanyl-L-aspartate + H2O ⇌ L-alanine + L-aspartate | cytosol | 3.4.11.23 | HMPREF0347_RS14230 or HMPREF0347_RS10235 | -
Hydrolysis of L-alanyl-L-glutamine | L-alanyl-L-glutamine + H2O ⇌ L-alanine + L-glutamine | cytosol | 3.4.11.23 | HMPREF0347_RS14230 or HMPREF0347_RS10235 | -
Hydrolysis of L-alanyl-L-glutamate | L-alanyl-L-glutamate + H2O ⇌ L-alanine + L-glutamate | cytosol | 3.4.11.23 | HMPREF0347_RS14230 or HMPREF0347_RS10235 | -
Hydrolysis of L-alanylglycine | L-alanylglycine + H2O ⇌ L-alanine + Glycine | cytosol | 3.4.11.23 | HMPREF0347_RS14230 or HMPREF0347_RS10235 | -
Hydrolysis of L-alanyl-L-histidine | L-alanyl-L-histidine + H2O ⇌ L-alanine + L-histidine | cytosol | 3.4.11.23 | HMPREF0347_RS14230 or HMPREF0347_RS10235 | -
Hydrolysis of L-alanyl-L-leucine | L-alanyl-L-leucine + H2O ⇌ L-alanine + L-leucine | cytosol | 3.4.11.23 | HMPREF0347_RS14230 or HMPREF0347_RS10235 | -
Hydrolysis of L-alanyl-L-threonine | L-alanyl-L-threonine + H2O ⇌ L-alanine + L-threonine | cytosol | 3.4.11.23 | HMPREF0347_RS14230 or HMPREF0347_RS10235 | -
Hydrolysis of L-methionyl-L-alanine | H2O + L-methionyl-L-alanine ⇌ L-alanine + L-methionine | cytosol | 3.4.11.23 | HMPREF0347_RS14230 or HMPREF0347_RS10235 | -
Hydrolysis of Glycyl-L-methionine | Glycyl-L-methionine + H2O ⇌ Glycine + L-methionine | cytosol | 3.4.11.23 | HMPREF0347_RS14230 or HMPREF0347_RS10235 | -
Hydrolysis of Glycyl-L-asparagine | Glycyl-L-asparagine + H2O ⇌ L-asparagine + Glycine | cytosol | 3.4.11.23 | HMPREF0347_RS14230 or HMPREF0347_RS10235 | -
Hydrolysis of Glycyl-L-aspartate | Glycyl-L-aspartate + H2O ⇌ L-aspartate + Glycine | cytosol | 3.4.11.23 | HMPREF0347_RS14230 or HMPREF0347_RS10235 | -
Hydrolysis of Glycyl-L-glutamine | Glycyl-L-glutamine + H2O ⇌ L-glutamine + Glycine | cytosol | 3.4.11.23 | HMPREF0347_RS14230 or HMPREF0347_RS10235 | -
Hydrolysis of Glycyl-L-glutamate | Glycyl-L-glutamate + H2O ⇌ L-glutamate + Glycine | cytosol | 3.4.11.23 | HMPREF0347_RS14230 or HMPREF0347_RS10235 | -
Hydrolysis of Glycylleucine | Glycylleucine + H2O ⇌ Glycine + L-leucine | cytosol | 3.4.11.2 | HMPREF0347_RS14230 or HMPREF0347_RS10235 | -
Hydrolysis of Glycylphenylalanine | Glycylphenylalanine + H2O ⇌ Glycine + L-phenylalanine | cytosol | 3.4.11.2 | HMPREF0347_RS14230 or HMPREF0347_RS10235 | -
Hydrolysis of Prolylglycine | Glycylproline + H2O ⇌ Glycine + L-proline | cytosol | 3.4.13.18 | HMPREF0347_RS14230 or HMPREF0347_RS10235 | -
Hydrolysis of Glycyl-L-tyrosine | Glycyl-L-tyrosine + H2O ⇌ Glycine + L-tyrosine | cytosol | 3.4.11.23 | HMPREF0347_RS14230 or HMPREF0347_RS10235 | -
Gly-Cys aminopeptidase | Gly-Cys + H2O → L-cysteine + Glycine | cytosol | - | HMPREF0347_RS14230 or HMPREF0347_RS10235 | -

Subsystem: Peptide metabolism